One subsystem of AGORA2 Streptococcus oralis SK304, a genome-scale metabolic model of Streptococcus oralis SK304, version 2.01: 25 reactions and 26 genes.

1. Methyltransferase, EC 2.1.1.-
   5 Methyltetrahydropteroyltri L glutamate + S-Adenosyl-L-homocysteine + H+ <-> S-Adenosyl-L-methionine + Tetrahydropteroyltri L glutamate  (cytosol)
   Genes: HMPREF1125_RS04125

2. S-adenosyl-L-methionine:S-adenosyl-L-methionine 3-amino-3-carboxypropyltransferase
   3 S-Adenosyl-L-methionine <-> 3 5-Methylthioadenosine + 4 H+ + Nicotianamine  (cytosol)
   Genes: HMPREF1125_RS11305

3. Adenosylhomocysteinase, EC 3.3.1.1
   S-Adenosyl-L-homocysteine + H2O <-> Adenosine + L-homocysteine  (cytosol)
   Genes: WP_001029653.1

4. O-Acetyl-L-homoserine acetate-lyase, EC 2.5.1.49
   O-Acetyl-L-homoserine + Reduced thioredoxin + thiosulfate(2-) <-> Acetate + H+ + L-homocysteine + Sulfite + Oxidized thioredoxin  (cytosol)
   Genes: HMPREF1125_RS08490

5. cysteine synthase (Thiosulfate), EC 2.5.1.47
   O-Acetyl-L-serine + Reduced thioredoxin + thiosulfate(2-) <-> Acetate + L-cysteine + H+ + Sulfite + Oxidized thioredoxin  (cytosol)
   Genes: HMPREF1125_RS11305

6. Cysteine Desulfhydrase, EC 4.4.1.1
   L-cysteine + H2O -> Hydrogen sulfide + Ammonium + Pyruvate  (cytosol)
   Genes: HMPREF1125_RS07485

7. O-acetylhomoserine (thiol)-lyase, EC 2.5.1.49
   O-Acetyl-L-homoserine + Hydrogen sulfide -> Acetate + H+ + L-homocysteine  (cytosol)
   Genes: 1161421.3.1202.peg

8. Cystathionine Beta-Synthase, EC 4.2.1.22
   L-homocysteine + L-serine -> L-cystathionine + H2O  (cytosol)
   Genes: 1161421.3.1762_5.peg

9. cystathionine b-lyase, EC 4.4.1.8
   L-cystathionine + H2O -> L-homocysteine + Ammonium + Pyruvate  (cytosol)
   Genes: 1161421.3.993_18.peg

10. 5-MethyltetrahydrofolateL-homocysteine S-methyltransferase, EC 2.1.1.13
   5-Methyltetrahydrofolate + L-homocysteine <-> H+ + L-methionine + 5,6,7,8-Tetrahydrofolate  (cytosol)

11. Methionine Adenosyltransferase, EC 2.5.1.6
   ATP + H2O + L-methionine -> S-Adenosyl-L-methionine + phosphate + Diphosphate  (cytosol)
   Genes: HMPREF1125_RS03390

12. L-methionine-S-oxide reductase, reversible, EC 1.8.4.13, 1.8.4.14
   L-Methionine Sulfoxide + Reduced thioredoxin <-> H2O + L-methionine + Oxidized thioredoxin  (cytosol)
   Genes: HMPREF1125_RS07850 or HMPREF1125_RS10805

13. 5 methyltetrahydropteroyltriglutamate homocysteine S methyltransferase, EC 2.1.1.14
   5 Methyltetrahydropteroyltri L glutamate + L-homocysteine -> L-methionine + Tetrahydropteroyltri L glutamate  (cytosol)
   Genes: 1161421.3.312_18.peg

14. 3-sulfolactate bisulfite-lyase
   3-Sulfolactate <-> H+ + Pyruvate + Sulfite  (cytosol)
   Genes: WP_000157148.1 or HMPREF1125_RS10175

15. O-succinylhomoserine lyase reversible, EC 4.2.99.9
   L-cysteine + O-Succinyl-L-homoserine <-> L-cystathionine + H+ + Succinate  (cytosol)
   Genes: WP_000031981.1 or HMPREF1125_RS10905

16. cysteine synthase, EC 2.5.1.47
   O-Acetyl-L-serine + Hydrogen sulfide -> Acetate + L-cysteine + H+  (cytosol)
   Genes: 1161421.3.1762_5.peg

17. O-Acetyl-L-homoserine succinate-lyase (adding cysteine), EC 2.5.1.48
   O-Acetyl-L-homoserine + L-cysteine -> Acetate + L-cystathionine + H+  (cytosol)
   Genes: 1161421.3.1682.peg

18. O-succinylhomoserine lyase (H2S), irreversible, EC 4.2.99.9
   Hydrogen sulfide + O-Succinyl-L-homoserine -> H+ + L-homocysteine + Succinate  (cytosol)
   Genes: HMPREF1125_RS08490

19. S-adenosylhomocysteine nucleosidase reversible, EC 3.2.2.9
   S-Adenosyl-L-homocysteine + H2O <-> Adenine + S-Ribosyl-L-homocysteine  (cytosol)
   Genes: HMPREF1125_RS09590 and HMPREF1125_RS09590

20. S-ribosylhomocysteine cleavage enzyme, EC 4.4.1.21
   S-Ribosyl-L-homocysteine -> 4,5-dihydroxy-2,3-pentanedione + L-homocysteine  (cytosol)
   Genes: HMPREF1125_RS04780

21. homoserine O-succinyltransferase, EC 2.3.1.46
   L-homoserine + Succinyl-CoA -> CoA + O-Succinyl-L-homoserine  (cytosol)
   Genes: 1161421.3.256.peg

22. O-succinylhomoserine lyase (elimination)
   H2O + O-Succinyl-L-homoserine -> 2-Oxobutanoate + H+ + Ammonium + Succinate  (cytosol)
   Genes: HMPREF1125_RS10905 or WP_000031981.1

23. 3-Mercaptolactate:NAD+ Oxidoreductase, EC 1.1.1.27
   3-Mercaptolactate + NAD+ <-> H+ + 3-mercaptopyruvate + NADH  (cytosol)
   Genes: WP_000204722.1 or HMPREF1125_RS08455

24. Serine acetyltransferase (EC 2.3.1.30)
   Acetyl-CoA + L-serine -> O-Acetyl-L-serine + CoA  (cytosol)
   Genes: 1161421.3.309_1.peg or 1161421.3.545_3.peg

25. L-Serine Ammonia-Lyase Ec:4.3.1.17
   L-serine -> Ammonium + Pyruvate  (cytosol)
   Genes: HMPREF1125_RS06590 and HMPREF1125_RS06585

Subsystem: Methionine and cysteine metabolism